One subsystem of Rhodosporidium toruloides-GEM_v1.3.0 (ranaabarghout/kinGEMs), a genome-scale metabolic model of Rhodotorula toruloides NP11: 15 reactions and 11 genes.
The model file names no subsystems; reactions are grouped by the subsystem or pathway that their identifiers have in BiGG, VMH, KEGG or MetaCyc, so a group may be only a fragment of its pathway.

1. acid phosphatase (secreted), EC 3.1.3.2
   FMN + H2O => phosphate + riboflavin  (extracellular)
   Genes: RHTO_00655
   Note: Included by getModelFromHomology

2. adenylate kinase, EC 2.7.4.3
   AMP + ATP => 2 ADP  (cytoplasm)
   Genes: RHTO_03117 or RHTO_04701
   Note: Included by getModelFromHomology

3. adenylate kinase, EC 2.7.4.10
   AMP + ATP => 2 ADP  (mitochondrion)
   Genes: RHTO_02749
   Note: Included by getModelFromHomology

4. adenylate kinase (GTP), EC 2.7.4.10
   AMP + GTP => ADP + GDP  (mitochondrion)
   Genes: RHTO_02749
   Note: Included by getModelFromHomology

5. alkaline phosphatase (dihydroneopterin), EC 3.1.3.1, 3.1.3.54, 3.1.7.6
   7,8-dihydroneopterin 3'-triphosphate + 3 H2O => 7,8-dihydroneopterin + 2 H+ + 3 phosphate  (cytoplasm)
   Genes: RHTO_04438
   Note: Included by getModelFromHomology

6. hydroxyethylthiazole kinase, EC 2.5.1.3, 2.7.1.50
   5-(2-hydroxyethyl)-4-methylthiazole + ATP => 4-methyl-5-(2-phosphonooxyethyl)thiazole + ADP + H+  (cytoplasm)
   Genes: RHTO_05129
   Note: Included by getModelFromHomology

7. thiamine-phosphate diphosphorylase, EC 2.5.1.3, 2.7.1.50
   4-amino-2-methyl-5-diphosphomethylpyrimidine + 4-methyl-5-(2-phosphonooxyethyl)thiazole + H+ => diphosphate + TMP  (cytoplasm)
   Genes: RHTO_05129
   Note: Included by getModelFromHomology

8. thiamin diphosphatase, EC 3.1.3.2
   2 H2O + TDP => H+ + 2 phosphate + thiamine  (extracellular)
   Genes: RHTO_07522
   Note: Identified from homology, manual curation

9. thiamin phosphatase, EC 3.1.3.2
   H2O + TMP => phosphate + thiamine  (extracellular)
   Genes: RHTO_07522
   Note: Identified from homology, manual curation

10. thiamine diphosphokinase, EC 2.7.6.2
   ATP + thiamine => AMP + H+ + TDP  (cytoplasm)
   Genes: RHTO_01938
   Note: Included by getModelFromHomology

11. thiamine-diphosphate kinase, EC 2.7.6.2
   ATP + TDP => ADP + thiamine(1+) triphosphate(4-)  (cytoplasm)
   Genes: RHTO_01938
   Note: Included by getModelFromHomology

12. 4-amino-5-hydroxymethyl-2-methylpyrimidine synthetase
   5'-phosphoribosyl-5-aminoimidazole + 2 H+ => 4-amino-5-hydroxymethyl-2-methylpyrimidine + glycolaldehyde + phosphate  (cytoplasm)
   Genes: RHTO_04330
   Note: Included by getModelFromHomology

13. hydroxymethylpyrimidine kinase (ATP), EC 2.7.1.49, 2.7.4.7
   4-amino-5-hydroxymethyl-2-methylpyrimidine + ATP => 4-amino-2-methyl-5-phosphomethylpyrimidine + ADP + H+  (cytoplasm)
   Genes: RHTO_03810
   Note: Included by getModelFromHomology

14. phosphomethylpyrimidine kinase, EC 2.7.1.49, 2.7.4.7
   4-amino-2-methyl-5-phosphomethylpyrimidine + ATP => 4-amino-2-methyl-5-diphosphomethylpyrimidine + ADP  (cytoplasm)
   Genes: RHTO_03810
   Note: Included by getModelFromHomology

15. Thiamine thiazole synthase (Thiazole biosynthetic enzyme)
   L-glycine + NAD + Sulfur donor => 3 H2O + nicotinamide + ADP-5-ethyl-4-methylthiazole-2-carboxylate  (cytoplasm)
   Genes: RHTO_05679
   Note: Included by getModelFromHomology

Subsystem: Thiamine metabolism